One subsystem of SRR9205656.asm1 (Gibbons-Lab/2021_microbiome_course_data), a genome-scale metabolic model of an organism or community that the file does not name: 3 reactions and 4 genes.
The model file names no subsystems; reactions are grouped by the subsystem or pathway that their identifiers have in BiGG, VMH, KEGG or MetaCyc, so a group may be only a fragment of its pathway.

1. FNRR3
   Oxidized ferredoxin + Hydrogen -> Reduced ferredoxin + 2 H+  (cytosol)
   Genes: k141_25_28 or k141_88_141

2. NADH dehydrogenase (ubiquinone-8 & 3.5 protons), EC 1.6.5.3
   4.5 H+ [cytosol] + NADH [cytosol] + Ubiquinone-8 [cytosol] -> 3.5 H+ [extracellular space] + NAD+ [cytosol] + Ubiquinol-8 [cytosol]
   Genes: k141_88_140 and k141_88_141 and k141_88_142

3. Succinyl-coA reductase (NADPH), EC 1.2.1.76
   H+ + NADPH + Succinyl-CoA <-> CoA + NADP+ + Succinic semialdehyde  (cytosol)

Genes: k141_25_28, k141_88_141, k141_88_140, k141_88_142

Subsystem: Oxidoreduction of electron transfer metabolites